D-Amino acid metabolism - Halomicrobium mukohataei JP60
KEGG pathway halz00470
Organism: Halomicrobium mukohataei JP60 (Prokaryotes > Archaea > Methanobacteriota > Halomicrobium)
Derived from the reference map by orthology, which does not show that the pathway is active here.
Class: Metabolism > Metabolism of other amino acids

## Reactions
- D-Glutamine => D-Glutamate. D-Glutamine + H2O <=> D-Glutamate + Ammonia (R01579, EC 3.5.1.2). Catalysed by phosphoribosylformylglycinamidine synthase subunit PurQ / glutaminase: purQ (E5139_10285).
- D-Glutamate => N-Acetyl-D-glutamate. D-Glutamate + Acetyl-CoA <=> N-Acetyl-D-glutamate + CoA (R13096, EC 2.3.1.-). Catalysed by D-glutamate N-acetyltransferase: E5139_10050.
- N-Acetyl-D-glutamate <=> N-Acetyl-L-glutamate (R13097, EC 5.1.1.25). Catalysed by L-Ala-D/L-Glu epimerase / N-acetyl-D-glutamate racemase: E5139_07865, E5139_10055.
- meso-2,6-Diaminoheptanedioate => L-Lysine. meso-2,6-Diaminoheptanedioate <=> L-Lysine + CO2 (R00451, EC 4.1.1.20). Catalysed by diaminopimelate decarboxylase: lysA (E5139_03060).
